16bestgem Thalassiosira pseudonana: glutathione-mediated detoxification II
Organism: Thalassiosira pseudonana
5 reactions and 41 genes.

1. GSHTRAN-RXN
   glutathione + RX -> a glutathione-S-conjugate + Halide  (cytosol)
   Genes: (THAPSDRAFT_33717) or (THAPSDRAFT_38449 and THAPSDRAFT_24965) or (THAPSDRAFT_261387) or (THAPSDRAFT_270291 and THAPSDRAFT_270295) or (THAPSDRAFT_269866) or (THAPSDRAFT_19639 and THAPSDRAFT_19662) or (THAPSDRAFT_8861) or (THAPSDRAFT_1696 and THAPSDRAFT_23834 and THAPSDRAFT_20404) or (THAPSDRAFT_264365) or (THAPSDRAFT_19639) or (THAPSDRAFT_268773) or (THAPS_23356) or (THAPSDRAFT_1754) or (THAPSDRAFT_1051) or (THAPSDRAFT_bd1837 and THAPSDRAFT_3149) or (THAPSDRAFT_bd1837 and THAPSDRAFT_3149 and THAPSDRAFT_268773) or (THAPSDRAFT_5852) or (THAPSDRAFT_263562) or (THAPSDRAFT_37607) or (THAPSDRAFT_264121) or (THAPSDRAFT_4726) or (THAPSDRAFT_38449) or (THAPSDRAFT_656) or (THAPSDRAFT_24965) or (THAPSDRAFT_bd718) or (THAPSDRAFT_3149) or (THAPSDRAFT_268449) or (THAPSDRAFT_4755) or (THAPSDRAFT_bd1837) or (THAPSDRAFT_261582)

2. RXN-6641
   a glutathione-S-conjugate + H2O -> an (L-cysteinylglycine)-S-conjugate + L-glutamate  (cytosol)
   Genes: (THAPSDRAFT_264759 and THAPSDRAFT_263836) or (THAPSDRAFT_262573)

3. TRANS-RXN-358
   a glutathione-S-conjugate [cytosol] + ATP [cytosol] + H2O [cytosol] -> ADP [cytosol] + phosphate [cytosol] + H+ [cytosol] + a glutathione-S-conjugate [extracellular]
   Genes: THAPSDRAFT_bd790

4. cystathionine beta-lyase (RXN-6763)
   an L-cysteine-S-conjugate + H2O -> a thiol + pyruvate + ammonium  (cytosol)
   Genes: (THAPSDRAFT_460) or (THAPSDRAFT_27811) or (THAPSDRAFT_269520) or (THAPSDRAFT_bd696 and THAPSDRAFT_11993 and THAPSDRAFT_269520) or (THAPSDRAFT_9830)

5. S-adenosyl-L-methionine:thiol S-methyltransferase (THIOL-S-METHYLTRANSFERASE-RXN)
   S-adenosyl-L-methionine + a thiol -> S-adenosyl-L-homocysteine + a methyl thioether + H+  (cytosol)
   Genes: THAPS_23343

Genes: THAPSDRAFT_33717, THAPSDRAFT_38449, THAPSDRAFT_24965, THAPSDRAFT_261387, THAPSDRAFT_270291, THAPSDRAFT_270295, THAPSDRAFT_269866, THAPSDRAFT_19639, THAPSDRAFT_19662, THAPSDRAFT_8861, THAPSDRAFT_1696, THAPSDRAFT_23834, THAPSDRAFT_20404, THAPSDRAFT_264365, THAPSDRAFT_268773, THAPS_23356, THAPSDRAFT_1754, THAPSDRAFT_1051, THAPSDRAFT_bd1837, THAPSDRAFT_3149, THAPSDRAFT_5852, THAPSDRAFT_263562, THAPSDRAFT_37607, THAPSDRAFT_264121, THAPSDRAFT_4726, THAPSDRAFT_656, THAPSDRAFT_bd718, THAPSDRAFT_268449, THAPSDRAFT_4755, THAPSDRAFT_261582, THAPSDRAFT_264759, THAPSDRAFT_263836, THAPSDRAFT_262573, THAPSDRAFT_460, THAPSDRAFT_27811, THAPSDRAFT_269520, THAPSDRAFT_bd696, THAPSDRAFT_11993, THAPSDRAFT_9830, THAPS_23343, THAPSDRAFT_bd790